Organism: Bos taurus
Category: Metabolic
Propagated by homology from PW034528

Description:
A triglyceride (TG, triacylglycerol, TAG, or triacylglyceride) is an ester derived from glycerol and three fatty acids. Triglycerides are the main constituents of body fat in humans and other animals, as well as vegetable fat. They are also present in the blood to enable the bidirectional transference of adipose fat and blood glucose from the liver, and are a major component of human skin oils (Wikipedia). De novo biosynthesis of triglycerides is also known as the phosphatidic acid pathway, and it is mainly associated with the liver and adipose tissue. All membrane-localized enzymes are coloured dark green in the image. First, dihydroxyacetone phosphate (or glycerone phosphate) from glycolysis is used by the cytosolic enzyme glycerol-3-phosphate dehydrogenase [NAD(+)] to synthesize sn-glycerol 3-phosphate. Second, the mitochondrial outer membrane enzyme glycerol-3-phosphate acyltransferase esterifies an acyl-group to the sn-1 position of sn-glycerol 3-phosphate to form 1-acyl-sn-glycerol 3-phosphate (lysophosphatidic acid or LPA). The next three steps are localized to the endoplasmic reticulum membrane. The enzyme 1-acyl-sn-glycerol-3-phosphate acyltransferase converts LPA into phosphatidic acid (1,2-diacyl-sn-glycerol 3-phosphate) by esterifying an acyl-group to the sn-2 position of the glycerol backbone. Next, magnesium-dependent phosphatidate phosphatase catalyzes the conversion of phosphatidic acid into diacylglycerol. Last, the enzyme diacylglycerol O-acyltransferase synthesizes triacylglycerol from diacylglycerol and a fatty acyl-CoA.

Steps:
1. NADH + Dihydroxyacetone phosphate + Hydrogen Ion => NAD + Glycerol 3-phosphate; enzyme: Glycerol-3-phosphate dehydrogenase [NAD(+)], cytoplasmic (GPD1)
2. Eicosanoyl-CoA + Glycerol 3-phosphate => Coenzyme A + LPA(20:0/0:0); enzyme: Dihydroxyacetone phosphate acyltransferase (GNPAT)
3. Transport: LPA(20:0/0:0) [Mitochondrial Outer Membrane] => LPA(20:0/0:0) [Endoplasmic Reticulum Membrane]
4. LPA(20:0/0:0) + Lauroyl-CoA => Coenzyme A + PA(20:0/12:0); enzyme: 1-acyl-sn-glycerol-3-phosphate acyltransferase alpha (AGPAT1)
5. Water + PA(20:0/12:0) => DG(20:0/12:0/0:0) + Phosphate; enzyme: Lipin 1 (LPIN1)
6. Isohexadecanoyl-CoA + DG(20:0/12:0/0:0) => Coenzyme A + TG(20:0/12:0/i-16:0); enzyme: Diacylglycerol O-acyltransferase 1 (DGAT1)

Linked pathways:
Glycolysis via Dihydroxyacetone phosphate

Proteins:
Glycerol-3-phosphate dehydrogenase [NAD(+)], cytoplasmic (GPD1, Q5EA88); Dihydroxyacetone phosphate acyltransferase (GNPAT, A4IF87); Lipin 1 (LPIN1, E1BPE8); Diacylglycerol O-acyltransferase 1 (DGAT1, Q8MK44); 1-acyl-sn-glycerol-3-phosphate acyltransferase alpha (AGPAT1, Q95JH2)

Metabolites:
Coenzyme A; DG(20:0/12:0/0:0); Dihydroxyacetone phosphate; Eicosanoyl-CoA; Glycerol 3-phosphate; Hydrogen Ion; Isohexadecanoyl-CoA; LPA(20:0/0:0); Lauroyl-CoA; NAD; NADH; PA(20:0/12:0); Phosphate; TG(20:0/12:0/i-16:0); Water

References:
PMID 8944226

Pathway: De Novo Triacylglycerol Biosynthesis TG(20:0/12:0/i-16:0) (SMP0109094, PW110137)